gallate degradation III (anaerobic) in an organism or community that the file does not name
Subsystem of NM10 (wtscott31/megasphaera-mjr8396c-gem), a genome-scale metabolic model of an organism or community that the file does not name. It holds 15 reactions and 9 genes.

- ATP + Propionate <=> ADP + Propionyl phosphate in the cytosol. ATP:propanoate phosphotransferase (EC 2.7.2.15, 2.7.2.1), encoded by APHY01000035_1_39.
- Propionate + Lactoyl-CoA <=> H+ + L-Lactate + Propionyl-CoA in the cytosol. lactoyl-CoA:propanoate CoA-transferase (EC 2.8.3.1), encoded by (APHY01000020_1_60 or APHY01000027_1_10 or APHY01000058_1_12 or APHY01000059_1_7 or APHY01000077_1_7) and APHY01000027_1_11.
- Acetyl-CoA + Propionate <=> Acetate + Propionyl-CoA in the cytosol. Acetyl-CoA:propanoate CoA-transferase (EC 2.8.3.1), encoded by (APHY01000020_1_60 or APHY01000027_1_10 or APHY01000058_1_12 or APHY01000059_1_7 or APHY01000077_1_7) and APHY01000027_1_11.
- ATP + Acetate <=> ADP + Acetylphosphate in the cytosol. ATP:acetate phosphotransferase (EC 2.7.2.1), encoded by APHY01000035_1_39.
- Phosphate + Acetyl-CoA <=> CoA + Acetylphosphate in the cytosol. acetyl-CoA:phosphate acetyltransferase (EC 2.3.1.8), encoded by APHY01000006_1_16.
- Acetate + Butyryl-CoA <=> Acetyl-CoA + Butyrate in the cytosol. Butanoyl-CoA:acetate CoA-transferase (EC 2.8.3.1, 2.8.3.8), encoded by (APHY01000020_1_60 or APHY01000027_1_10 or APHY01000058_1_12 or APHY01000059_1_7 or APHY01000077_1_7) and APHY01000027_1_11.
- Acetoacetyl-CoA + Acetate <=> Acetyl-CoA + Acetoacetate in the cytosol. Acetoacetyl-CoA:acetate CoA-transferase (EC 2.8.3.1, 2.8.3.8), encoded by (APHY01000027_1_10 or APHY01000058_1_12 or APHY01000059_1_7 or APHY01000077_1_7) and APHY01000027_1_11.
- Acetate + Lactoyl-CoA <=> H+ + L-Lactate + Acetyl-CoA in the cytosol. rxn03798 (EC 2.8.3.1), encoded by (APHY01000020_1_60 or APHY01000027_1_10 or APHY01000058_1_12 or APHY01000059_1_7 or APHY01000077_1_7) and APHY01000027_1_11.
- H+ + Acetyl-CoA + 3-Hydroxy-5-oxohexanoate <=> Acetate + 3-Hydroxy-5-oxohexanoyl-CoA in the cytosol. 3-hydroxy-5-oxohexanoyl-CoA:acetate CoA-transferase (EC 2.8.3.1, 2.8.3.8), encoded by (APHY01000020_1_60 or APHY01000027_1_10 or APHY01000058_1_12 or APHY01000059_1_7 or APHY01000077_1_7) and APHY01000027_1_11.
- Acetate + Acyl-CoA => H+ + Acetyl-CoA + Alkanate in the cytosol. Acyl-CoA:acetate CoA-transferase (EC 2.8.3.1, 2.8.3.8), encoded by (APHY01000020_1_60 or APHY01000027_1_10 or APHY01000058_1_12 or APHY01000059_1_7 or APHY01000077_1_7) and APHY01000027_1_11.
- Acetyl-CoA + Hexanoate <=> Acetate + Hexanoyl-CoA in the cytosol. Acetyl-CoA:hexanoate-CoA transferase (EC 2.8.3.1, 2.8.3.8), encoded by (APHY01000020_1_60 or APHY01000027_1_10 or APHY01000058_1_12 or APHY01000059_1_7 or APHY01000077_1_7) and APHY01000027_1_11.
- (S)-3-Hydroxybutyryl-CoA <=> H2O + Crotonyl-CoA in the cytosol. (S)-3-Hydroxybutanoyl-CoA hydro-lyase (EC 4.2.1.55), encoded by APHY01000015_1_22.
- (R)-3-Hydroxybutanoyl-CoA <=> H2O + Crotonyl-CoA in the cytosol. (3R)-3-Hydroxybutanoyl-CoA hydro-lyase (EC 4.2.1.55), encoded by APHY01000015_1_22.
- H+ + H2O + Crotonyl-CoA <=> 3-Hydroxybutanoyl-CoA in the cytosol. rxn03874 (EC 4.2.1.55), encoded by APHY01000015_1_22.
- 2 NADH + Crotonyl-CoA + 2 Oxidizedferredoxin => 2 NAD + Butyryl-CoA + 2 Reducedferredoxin in the cytosol. Butyryl-CoA dehydrogenase (Etf complex) (EC 1.3.1.109), no gene assigned. Closed in the default model.